A KEGG organism pathway
Organism: Lactiplantibacillus plantarum B21 (Prokaryotes > Bacteria > Bacilli > Lactiplantibacillus)
Genes are placed on KEGG's reference pathway by orthology. The organism may not use every step.

## Reaction sequence 1
(1) alpha-D-Glucose => alpha-D-Glucose 6-phosphate. ATP + alpha-D-Glucose <=> ADP + alpha-D-Glucose 6-phosphate (R01786, EC 2.7.1.2). Catalysed by glucokinase: SH83_06535.
(2) alpha-D-Glucose 6-phosphate <=> D-Fructose 6-phosphate (R13199, EC 5.3.1.9). Catalysed by glucose-6-phosphate isomerase: pgi (SH83_10655).
(3) D-Fructose 6-phosphate => D-Fructose 1,6-bisphosphate. ATP + D-Fructose 6-phosphate <=> ADP + D-Fructose 1,6-bisphosphate (R00756, EC 2.7.1.11). Catalysed by 6-phosphofructokinase 1: SH83_07865.
(4) D-Fructose 1,6-bisphosphate <=> Glycerone phosphate + D-Glyceraldehyde 3-phosphate (R01068, EC 4.1.2.13). Catalysed by fructose-bisphosphate aldolase, class II: SH83_01440.
(5) Glycerone phosphate <=> D-Glyceraldehyde 3-phosphate. D-Glyceraldehyde 3-phosphate <=> Glycerone phosphate (R01015, EC 5.3.1.1). Catalysed by triosephosphate isomerase (TIM): tpiA (SH83_03190).
(6) D-Glyceraldehyde 3-phosphate <=> 3-Phospho-D-glyceroyl phosphate. D-Glyceraldehyde 3-phosphate + Orthophosphate + NAD+ <=> 3-Phospho-D-glyceroyl phosphate + NADH + H+ (R01061, EC 1.2.1.12). Catalysed by glyceraldehyde 3-phosphate dehydrogenase (phosphorylating): SH83_03180.
(7) 3-Phospho-D-glyceroyl phosphate <=> 3-Phospho-D-glycerate. ATP + 3-Phospho-D-glycerate <=> ADP + 3-Phospho-D-glyceroyl phosphate (R01512, EC 2.7.2.3). Catalysed by phosphoglycerate kinase: SH83_03185.
(8) 3-Phospho-D-glycerate <=> 2-Phospho-D-glycerate. 2-Phospho-D-glycerate <=> 3-Phospho-D-glycerate (R01518, EC 5.4.2.11). Catalysed by 2,3-bisphosphoglycerate-dependent phosphoglycerate mutase: SH83_02605, gpmA (SH83_13225).
(9) 2-Phospho-D-glycerate <=> Phosphoenolpyruvate. 2-Phospho-D-glycerate <=> Phosphoenolpyruvate + H2O (R00658, EC 4.2.1.11). Catalysed by enolase 1/2/3: eno (SH83_03195), SH83_07955.
(10) Phosphoenolpyruvate => Pyruvate. ATP + Pyruvate <=> ADP + Phosphoenolpyruvate (R00200, EC 2.7.1.40). Catalysed by pyruvate kinase: SH83_07860.

## Reaction sequence 2
(1) Pyruvate + Thiamin diphosphate => 2-(alpha-Hydroxyethyl)thiamine diphosphate. Pyruvate + Thiamin diphosphate <=> 2-(alpha-Hydroxyethyl)thiamine diphosphate + CO2 (R00014, EC 1.2.4.1). Catalysed by pyruvate dehydrogenase E1 component subunit alpha: SH83_09135; pyruvate dehydrogenase E1 component subunit beta: SH83_09130.
(2) 2-(alpha-Hydroxyethyl)thiamine diphosphate + Enzyme N6-(lipoyl)lysine <=> [Dihydrolipoyllysine-residue acetyltransferase] S-acetyldihydrolipoyllysine + Thiamin diphosphate (R03270, EC 1.2.4.1). Catalysed by pyruvate dehydrogenase E1 component subunit alpha: SH83_09135; pyruvate dehydrogenase E1 component subunit beta: SH83_09130.
(3) [Dihydrolipoyllysine-residue acetyltransferase] S-acetyldihydrolipoyllysine <=> Acetyl-CoA + Enzyme N6-(dihydrolipoyl)lysine. Acetyl-CoA + Enzyme N6-(dihydrolipoyl)lysine <=> CoA + [Dihydrolipoyllysine-residue acetyltransferase] S-acetyldihydrolipoyllysine (R02569, EC 2.3.1.12). Catalysed by pyruvate dehydrogenase E2 component (dihydrolipoyllysine-residue acetyltransferase): SH83_09125.
  Alternative to steps 1-3: Pyruvate => Acetyl-CoA. Pyruvate + CoA + NAD+ <=> Acetyl-CoA + CO2 + NADH + H+ (R00209, EC 1.2.1.104). Catalysed by pyruvate dehydrogenase E1 component subunit alpha: SH83_09135; pyruvate dehydrogenase E1 component subunit beta: SH83_09130; dihydrolipoyl dehydrogenase: SH83_09120; pyruvate dehydrogenase E2 component (dihydrolipoyllysine-residue acetyltransferase): SH83_09125.
(4) Enzyme N6-(dihydrolipoyl)lysine <=> Enzyme N6-(lipoyl)lysine. Enzyme N6-(dihydrolipoyl)lysine + NAD+ <=> Enzyme N6-(lipoyl)lysine + NADH + H+ (R07618, EC 1.8.1.4). Catalysed by dihydrolipoyl dehydrogenase: SH83_09120.

## Further reactions
  Oxaloacetate => Phosphoenolpyruvate. ATP + Oxaloacetate <=> ADP + Phosphoenolpyruvate + CO2 (R00341, EC 4.1.1.49). Catalysed by phosphoenolpyruvate carboxykinase (ATP): SH83_14140.
  alpha-D-Glucose <=> beta-D-Glucose (R01602, EC 5.1.3.3). Catalysed by aldose 1-epimerase: SH83_03345, SH83_07200, SH83_14445.
  beta-D-Glucose => beta-D-Glucose 6-phosphate. ATP + beta-D-Glucose <=> ADP + beta-D-Glucose 6-phosphate (R01600, EC 2.7.1.2). Catalysed by glucokinase: SH83_06535.
  alpha-D-Glucose 6-phosphate <=> beta-D-Glucose 6-phosphate (R02739, EC 5.3.1.9). Catalysed by glucose-6-phosphate isomerase: pgi.
  alpha-D-Glucose 6-phosphate <=> beta-D-Fructose 6-phosphate (R02740, EC 5.3.1.9). Catalysed by glucose-6-phosphate isomerase: pgi.
  Pyruvate <=> Phosphoenolpyruvate. ATP + Pyruvate + H2O <=> AMP + Phosphoenolpyruvate + Orthophosphate (R00199, EC 2.7.9.2). Catalysed by pyruvate, water dikinase: SH83_07920.
  (S)-Lactate <=> Pyruvate. (S)-Lactate + NAD+ <=> Pyruvate + NADH + H+ (R00703, EC 1.1.1.27). Catalysed by L-lactate dehydrogenase: SH83_01545, SH83_02260, SH83_04550, SH83_05175, SH83_10070.
  Ethanol <=> Acetaldehyde. Ethanol + NADP+ <=> Acetaldehyde + NADPH + H+ (R00746, EC 1.1.1.2). Catalysed by alcohol dehydrogenase (NADP+): SH83_13155.
  Ethanol <=> Acetaldehyde. Ethanol + NAD+ <=> Acetaldehyde + NADH + H+ (R00754, EC 1.1.1.1). Catalysed by acetaldehyde dehydrogenase / alcohol dehydrogenase: SH83_15205.
  D-Glucose 1-phosphate <=> alpha-D-Glucose 6-phosphate (R00959, EC 5.4.2.2). Catalysed by phosphoglucomutase: SH83_03075.
  D-Glucose => alpha-D-Glucose 6-phosphate. Protein N(pi)-phospho-L-histidine + D-Glucose <=> Protein histidine + alpha-D-Glucose 6-phosphate (R02738, EC 2.7.1.199). Catalysed by sugar PTS system EIIA component: SH83_03570, SH83_12590, SH83_14595.
  Salicin => Salicin 6-phosphate. Protein N(pi)-phospho-L-histidine + Salicin <=> Protein histidine + Salicin 6-phosphate (R04394, EC 2.7.1.-). Catalysed by sugar PTS system EIIA component: SH83_03570, SH83_12590, SH83_14595.
  Salicin 6-phosphate => beta-D-Glucose 6-phosphate. Salicin 6-phosphate + H2O <=> Salicyl alcohol + beta-D-Glucose 6-phosphate (R05134, EC 3.2.1.86). Catalysed by 6-phospho-beta-glucosidase: SH83_01935, SH83_05810, SH83_11695, SH83_11700, SH83_12605, SH83_13065, SH83_14560, SH83_14620, SH83_14625, SH83_15050.
  Arbutin => Arbutin 6-phosphate. Protein N(pi)-phospho-L-histidine + Arbutin <=> Protein histidine + Arbutin 6-phosphate (R05132, EC 2.7.1.-). Catalysed by sugar PTS system EIIA component: SH83_03570, SH83_12590, SH83_14595.
  Arbutin 6-phosphate => beta-D-Glucose 6-phosphate. Arbutin 6-phosphate + H2O <=> Hydroquinone + beta-D-Glucose 6-phosphate (R05133, EC 3.2.1.86). Catalysed by 6-phospho-beta-glucosidase: SH83_01935, SH83_05810, SH83_11695, SH83_11700, SH83_12605, SH83_13065, SH83_14560, SH83_14620, SH83_14625, SH83_15050.

This pathway is Glycolysis / Gluconeogenesis - Lactiplantibacillus plantarum B21.
KEGG pathway lpb00010
Class: Metabolism > Carbohydrate metabolism

Glycolysis is the process of converting glucose into pyruvate and generating small amounts of ATP (energy) and NADH (reducing power). It is a central pathway that produces important precursor metabolites: six-carbon compounds of glucose-6P and fructose-6P and three-carbon compounds of glycerone-P, glyceraldehyde-3P, glycerate-3P, phosphoenolpyruvate, and pyruvate. Acetyl-CoA, another important precursor metabolite, is produced by oxidative decarboxylation of pyruvate. When the enzyme genes of this pathway are examined in completely sequenced genomes, the reaction steps of three-carbon compounds from glycerone-P to pyruvate form a conserved core module, which is found in almost all organisms and which sometimes contains operon structures in bacterial genomes. Gluconeogenesis is a synthesis pathway of glucose from noncarbohydrate precursors. It is essentially a reversal of glycolysis with minor variations of alternative paths.

## Modules complete in this genome
  Glycolysis, core module involving three-carbon compounds (M00002)
  Glycolysis (Embden-Meyerhof pathway), glucose => pyruvate (M00001)
  Pyruvate oxidation, pyruvate => acetyl-CoA (M00307)
